gapseq_com (YunliEricHsieh/IMIC): Reactions with no subsystem (part 98 of 102)
Organism: an organism or community that the file does not name
28846 reactions and 7829 genes.

- MNXM3 + MNXM727276 + MNXM3272 -> MNXM11 + MNXM728294 + MNXM5744 in the cytosol_1. MNXR134817_c1, encoded by HLX43_01070 or HLX43_01085 or HLX43_15630.
- MNXM5744 + MNXM9622 -> MNXM1 + MNXM727276 + MNXM6582 in the cytosol_1. MNXR136213_c1, encoded by HLX43_00485.
- MNXM3 + MNXM727276 + MNXM3273 -> MNXM11 + MNXM728294 + MNXM5746 in the cytosol_1. MNXR134818_c1, encoded by HLX43_05915.
- MNXM5746 + MNXM9621 -> MNXM1 + MNXM727276 + MNXM6581 in the cytosol_1. MNXR136215_c1, no gene assigned.
- MNXM3 + MNXM727276 + MNXM4587 -> MNXM11 + MNXM728294 + MNXM5742 in the cytosol_1. MNXR134819_c1, encoded by HLX43_05160 and HLX43_16055.
- MNXM5742 + MNXM9603 -> MNXM1 + MNXM727276 + MNXM6573 in the cytosol_1. MNXR136211_c1, encoded by HLX43_00485.
- MNXM3 + MNXM727276 + MNXM734130 -> MNXM11 + MNXM728294 + MNXM5741 in the cytosol_1. MNXR134820_c1, encoded by HLX43_03580 or HLX43_05125 or HLX43_07665 or HLX43_09250 or HLX43_10595 or HLX43_15105 or HLX43_09645.
- MNXM5741 + MNXM9620 -> MNXM1 + MNXM727276 + MNXM6580 in the cytosol_1. MNXR136210_c1, encoded by HLX43_00485.
- MNXM3 + MNXM727276 + MNXM314 -> MNXM1 + MNXM11 + MNXM1104283 + MNXM728294 in the cytosol_1. MNXR191004_c1, no gene assigned.
- MNXM727276 + MNXM733979 -> MNXM1104266 + MNXM738155 in the cytosol_1. MNXR111670_c1, encoded by HLX43_08115.
- H2O + MNXM1104266 + MNXM20 -> MNXM1 + MNXM727276 + MNXM1104627 in the cytosol_1. MNXR188216_c1_r, encoded by HLX43_07455.
- MNXM1104627 -> H2O + MNXM920 in the cytosol_1. MNXR188379_c1, encoded by HLX43_04915 or HLX43_04920.
- H2O + MNXM920 -> MNXM1104627 in the cytosol_1. MNXR188379_c1_r, encoded by HLX43_14030.
- H2O + MNXM920 -> MNXM984 in the cytosol_1. MNXR100552_c1_r, encoded by HLX43_03415 or HLX43_06135 or HLX43_06985.
- MNXM984 -> H2O + MNXM920 in the cytosol_1. MNXR100552_c1, encoded by HLX43_08705 or HLX43_08720.
- MNXM727276 + MNXM738151 -> MNXM1 + MNXM1104266 + MNXM1104459 in the cytosol_1. MNXR111674_c1, encoded by HLX43_08115.
- MNXM1104266 + MNXM738155 -> MNXM727276 + MNXM733979 in the cytosol_1. MNXR111670_c1_r, encoded by HLX43_09460.
- MNXM727276 + MNXM8 + MNXM20 -> MNXM10 + MNXM13 + MNXM1104774 in the cytosol_1. MNXR190634_c1, encoded by HLX43_01085 or HLX43_02055 or HLX43_02785 or HLX43_05105.
- MNXM727276 + MNXM1104572 -> MNXM1 + MNXM1104266 + MNXM1106160 in the cytosol_1. MNXR190507_c1, encoded by HLX43_10310.
- MNXM3 + MNXM727276 + MNXM750 -> MNXM1 + MNXM11 + MNXM728294 + MNXM1093479 in the cytosol_1. MNXR191037_c1, encoded by HLX43_05430.
- MNXM3 + MNXM727276 + MNXM65318 -> MNXM11 + MNXM728294 + MNXM90369 in the cytosol_1. MNXR136032_c1, encoded by HLX43_01085 or HLX43_08175 or HLX43_15630.
- MNXM3 + MNXM727276 + MNXM236 -> MNXM1 + MNXM11 + MNXM728294 + MNXM1104352 in the cytosol_1. MNXR190231_c1, encoded by HLX43_01085 or HLX43_13210.
- H2O + MNXM1104352 -> MNXM1 + MNXM727276 + MNXM236 in the cytosol_1. MNXR190988_c1, encoded by HLX43_09585 or HLX43_09775 or HLX43_11880.
- MNXM3 + MNXM727276 + MNXM402 -> MNXM1 + MNXM11 + MNXM728294 + MNXM1104435 in the cytosol_1. MNXR191000_c1, encoded by HLX43_00435 or HLX43_00890 or HLX43_03495 or HLX43_06905 or HLX43_07320.
- H2O + MNXM1104435 -> MNXM1 + MNXM727276 + MNXM402 in the cytosol_1. MNXR190982_c1, encoded by HLX43_08785 or HLX43_15960.
- MNXM3 + MNXM727276 + MNXM8601 -> MNXM1 + MNXM11 + MNXM728294 + MNXM18743 in the cytosol_1. MNXR136150_c1, encoded by HLX43_03170 or HLX43_03310.
- MNXM3 + MNXM727276 + MNXM8600 -> MNXM1 + MNXM11 + MNXM728294 + MNXM16086 in the cytosol_1. MNXR136151_c1, encoded by HLX43_03170 or HLX43_03310.
- MNXM3 + MNXM727276 + MNXM8602 -> MNXM1 + MNXM11 + MNXM728294 + MNXM18744 in the cytosol_1. MNXR136152_c1, encoded by HLX43_11055.
- MNXM3 + MNXM727276 + MNXM3990 -> MNXM11 + MNXM728294 + MNXM8749 in the cytosol_1. MNXR136347_c1, no gene assigned.
- MNXM3 + MNXM727276 + MNXM4586 -> MNXM11 + MNXM728294 + MNXM8304 in the cytosol_1. MNXR136348_c1, no gene assigned.
- MNXM3 + MNXM727276 + MNXM3272 -> MNXM11 + MNXM728294 + MNXM8751 in the cytosol_1. MNXR136349_c1, no gene assigned.
- MNXM3 + MNXM727276 + MNXM3273 -> MNXM11 + MNXM728294 + MNXM8753 in the cytosol_1. MNXR136350_c1, encoded by HLX43_15960.
- MNXM3 + MNXM727276 + MNXM734130 -> MNXM11 + MNXM728294 + MNXM8755 in the cytosol_1. MNXR136352_c1, encoded by HLX43_06085.
- MNXM3 + MNXM727276 + MNXM1107708 -> MNXM1 + MNXM11 + MNXM728294 + 2 MNXM1105956 in the cytosol_1. MNXR151340_c1, encoded by HLX43_00890 or HLX43_03495.
- H2O + 2 MNXM1105956 -> MNXM1 + MNXM727276 + MNXM1107708 in the cytosol_1. MNXR180668_c1, encoded by HLX43_11010.
- MNXM727276 + MNXM8 + MNXM1105058 -> MNXM10 + MNXM13 + MNXM1106156 in the cytosol_1. MNXR101667_c1, encoded by HLX43_04915.
- MNXM727276 + MNXM9096 -> MNXM1277 + MNXM1105985 in the cytosol_1. MNXR190920_c1_r, encoded by HLX43_12155.
- MNXM1277 + MNXM1105985 -> MNXM727276 + MNXM738205 in the cytosol_1. MNXR135216_c1, encoded by HLX43_00970.
- MNXM727276 + MNXM730792 -> MNXM1104535 + MNXM1277 in the cytosol_1. MNXR190204_c1_r, encoded by HLX43_04230.
- MNXM1104535 + MNXM1277 -> MNXM727276 + MNXM730790 in the cytosol_1. MNXR153366_c1, encoded by HLX43_00395.
- MNXM727276 + MNXM1104695 -> MNXM1104266 + MNXM1092836 in the cytosol_1. MNXR190103_c1_r, encoded by HLX43_00435 or HLX43_00890 or HLX43_03495 or HLX43_06905 or HLX43_07320.
- MNXM727276 + MNXM731117 -> MNXM1104266 + MNXM738499 in the cytosol_1. MNXR111474_c1_r, encoded by HLX43_02745 or HLX43_11275.
- MNXM727276 + MNXM731112 -> MNXM1104266 + MNXM738494 in the cytosol_1. MNXR111478_c1_r, encoded by HLX43_02365.
- MNXM727276 + MNXM731107 -> MNXM1104266 + MNXM731086 in the cytosol_1. MNXR111482_c1_r, encoded by HLX43_08115.
- MNXM727276 + MNXM91783 -> MNXM1104266 + MNXM1104405 in the cytosol_1. MNXR111520_c1_r, encoded by HLX43_08115.
- H2O + MNXM1104405 -> 2 MNXM1 + MNXM727276 + MNXM7161 in the cytosol_1. MNXR111752_c1, encoded by HLX43_10535.
- MNXM727276 + MNXM739237 -> MNXM1104266 + MNXM1106061 in the cytosol_1. MNXR111536_c1_r, encoded by HLX43_08115.
- MNXM727276 + MNXM1104147 -> MNXM1106156 + MNXM1103837 in the cytosol_1. MNXR188833_c1_r, encoded by HLX43_04915.
- MNXM256 + MNXM730790 -> MNXM1024 + MNXM739428 in the cytosol_1. MNXR144603_c1_r, encoded by HLX43_02745.
- MNXM1277 + MNXM1104451 -> MNXM1 + MNXM727276 + MNXM740469 in the cytosol_1. MNXR145034_c1, encoded by HLX43_00370 or HLX43_01005 or HLX43_09685 or HLX43_12655.
- MNXM1104531 + MNXM1277 -> MNXM727276 + MNXM740145 in the cytosol_1. MNXR153363_c1, encoded by HLX43_07345.
- MNXM256 + MNXM740145 -> MNXM1024 + MNXM739354 in the cytosol_1. MNXR142260_c1_r, encoded by (HLX43_02320 or HLX43_02740 or HLX43_11280) and HLX43_07670.
- MNXM256 + MNXM738205 -> MNXM1024 + MNXM739352 in the cytosol_1. MNXR142264_c1_r, encoded by (HLX43_02320 or HLX43_02740 or HLX43_11280) and HLX43_07670.
- MNXM26 + MNXM733979 -> MNXM2078 in the cytosol_1. MNXR111669_c1_r, encoded by HLX43_06300.
- MNXM2078 -> MNXM26 + MNXM733979 in the cytosol_1. MNXR111669_c1, encoded by HLX43_08115.
- MNXM26 + MNXM3159 -> MNXM1 + MNXM1104266 + MNXM733230 in the cytosol_1. MNXR116529_c1_r, no gene assigned.
- MNXM26 + MNXM3159 -> MNXM1 + MNXM1104266 + MNXM733231 in the cytosol_1. MNXR173359_c1_r, encoded by HLX43_15405.
- MNXM738804 -> MNXM652 + MNXM1454 in the cytosol_1. MNXR112155_c1, encoded by HLX43_06115.
- H2O + MNXM1454 -> MNXM729302 + MNXM159 in the cytosol_1. MNXR112157_c1, encoded by HLX43_14545.
- MNXM652 + MNXM1454 -> MNXM738804 in the cytosol_1. MNXR112155_c1_r, encoded by HLX43_06300.
- MNXM20 + MNXM738804 -> MNXM741173 + MNXM276 in the cytosol_1. MNXR95923_c1_r, encoded by HLX43_06975 or HLX43_10610 or HLX43_13210 or HLX43_13395.
- MNXM741173 + MNXM276 -> MNXM20 + MNXM738804 in the cytosol_1. MNXR95923_c1, encoded by HLX43_03370 or HLX43_10625 or HLX43_13490.
- MNXM20 + MNXM733010 -> MNXM741173 + MNXM1106168 in the cytosol_1. MNXR148083_c1, encoded by HLX43_15720.
- MNXM741173 + MNXM1106168 -> MNXM20 + MNXM733010 in the cytosol_1. MNXR148083_c1_r, encoded by HLX43_00435 or HLX43_00890 or HLX43_03495 or HLX43_06905 or HLX43_07320.
- MNXM20 + MNXM840 -> MNXM741173 + MNXM361 in the cytosol_1. MNXR97074_c1_r, encoded by HLX43_08080.
- MNXM741173 + MNXM361 -> MNXM20 + MNXM840 in the cytosol_1. MNXR97074_c1, encoded by HLX43_00920.
- MNXM741173 + MNXM3 + MNXM33047 -> MNXM1 + MNXM9 + MNXM40333 + MNXM723237 in the cytosol_1. MNXR135408_c1, encoded by HLX43_12655.
- MNXM9 + MNXM1365 -> MNXM73 + MNXM1265 in the cytosol_1. MNXR103226_c1_r, encoded by HLX43_00795.
- MNXM73 + MNXM1265 -> MNXM9 + MNXM1365 in the cytosol_1. MNXR103226_c1, encoded by HLX43_04300.
- MNXM1365 -> MNXM9 + MNXM337 in the cytosol_1. MNXR96709_c1, encoded by HLX43_09300.
- MNXM37 + MNXM337 -> MNXM1 + MNXM741173 + MNXM188 + MNXM23 in the cytosol_1. MNXR95843_c1, encoded by HLX43_03185 or HLX43_11845.
- MNXM741173 + MNXM3 + MNXM90886 -> MNXM1 + MNXM11 + MNXM728294 + MNXM731037 in the cytosol_1. MNXR145083_c1, encoded by HLX43_11955.
- MNXM741173 + MNXM404 -> MNXM20 + MNXM1106761 in the cytosol_1. MNXR192686_c1_r, encoded by HLX43_00435 or HLX43_00890 or HLX43_03495 or HLX43_06905 or HLX43_07320.
- MNXM741173 + MNXM732866 -> MNXM20 + MNXM199 in the cytosol_1. MNXR96230_c1_r, encoded by HLX43_09600.
- MNXM3 + MNXM199 + MNXM90885 -> MNXM1 + MNXM11 + MNXM728294 + MNXM741267 in the cytosol_1. MNXR146738_c1, encoded by HLX43_00240.
- MNXM741173 + MNXM1458 -> MNXM37 + MNXM337 in the cytosol_1. MNXR95440_c1_r, encoded by HLX43_04915.
- MNXM337 -> MNXM737312 in the cytosol_1. MNXR153200_c1, encoded by HLX43_09300.
- MNXM741173 + MNXM737312 -> MNXM20 + MNXM696 in the cytosol_1. MNXR149850_c1_r, encoded by HLX43_13210 or HLX43_13395.
- MNXM737312 -> MNXM337 in the cytosol_1. MNXR153200_c1_r, no gene assigned.
- MNXM37 + MNXM337 -> MNXM741173 + MNXM1458 in the cytosol_1. MNXR95440_c1, encoded by HLX43_05930 or HLX43_12780 or HLX43_13840.
- MNXM1458 -> MNXM1 + MNXM421 + MNXM23 in the cytosol_1. MNXR95436_c1, encoded by HLX43_00435 or HLX43_00890 or HLX43_03495 or HLX43_06905 or HLX43_07320.
- MNXM421 + MNXM728662 -> H2O + MNXM722728 in the cytosol_1. MNXR140386_c1, encoded by HLX43_12845.
- MNXM421 + MNXM727068 -> MNXM1 + MNXM11 + MNXM722728 in the cytosol_1. MNXR151976_c1, no gene assigned.
- MNXM741173 + MNXM263 -> MNXM20 + MNXM268 in the cytosol_1. MNXR95160_c1_r, encoded by HLX43_12145.
- MNXM741173 + MNXM162546 -> H2O + MNXM734248 in the cytosol_1. MNXR100134_c1_r, encoded by HLX43_12845.
- H2O + MNXM734248 -> MNXM741173 + MNXM162546 in the cytosol_1. MNXR100134_c1, encoded by HLX43_05125 or HLX43_07665 or HLX43_07920 or HLX43_09250 or HLX43_10595.
- MNXM162546 + MNXM2091 -> MNXM734248 + MNXM735848 in the cytosol_1. MNXR148422_c1_r, encoded by HLX43_00435 or HLX43_00890 or HLX43_03495 or HLX43_06905 or HLX43_07320.
- MNXM734248 + MNXM735848 -> MNXM162546 + MNXM2091 in the cytosol_1. MNXR148422_c1, no gene assigned.
- MNXM337 -> MNXM799 in the cytosol_1. MNXR100784_c1, encoded by HLX43_13765.
- MNXM799 -> MNXM23 + MNXM730078 in the cytosol_1. MNXR146373_c1, encoded by HLX43_10935.
- MNXM799 -> MNXM337 in the cytosol_1. MNXR100784_c1_r, encoded by HLX43_12145.
- MNXM37 + H2O -> MNXM741173 + MNXM729302 in the cytosol_1. MNXR100030_c1, encoded by HLX43_14015.
- MNXM37 + H2O + MNXM3 + MNXM6955 -> 3 MNXM1 + MNXM741173 + MNXM11 + MNXM728294 + MNXM5574 in the cytosol_1. MNXR95107_c1, encoded by HLX43_00795.
- MNXM9 + MNXM1802 -> H2O + MNXM759 in the cytosol_1. MNXR95024_c1_r, encoded by HLX43_14030.
- H2O + MNXM759 -> MNXM9 + MNXM1802 in the cytosol_1. MNXR95024_c1, encoded by HLX43_02740 or HLX43_07670 or HLX43_11280.
- MNXM9 + MNXM6921 -> MNXM1103205 + MNXM1993 in the cytosol_1. MNXR111790_c1_r, encoded by HLX43_16170.
- MNXM9 + MNXM6122 -> MNXM1108138 + MNXM1993 in the cytosol_1. MNXR150189_c1_r, encoded by HLX43_03510 or HLX43_04280.
- MNXM732487 + MNXM1108138 -> MNXM9 + MNXM935 in the cytosol_1. MNXR146182_c1_r, encoded by HLX43_05155.
- H2O + MNXM73 + MNXM258 -> MNXM9 + MNXM1219 in the cytosol_1. MNXR97218_c1, encoded by HLX43_08990 and HLX43_08995.
- MNXM1219 -> MNXM9 + MNXM736874 in the cytosol_1. MNXR153354_c1, encoded by HLX43_02310 or HLX43_02315 or HLX43_02735 or HLX43_05135.
- H2O + MNXM73 + MNXM1137677 -> MNXM9 + MNXM739664 in the cytosol_1. MNXR152039_c1, encoded by HLX43_02320 or HLX43_02740 or HLX43_07670 or HLX43_11280.
- H2O + MNXM73 -> MNXM275 in the cytosol_1. MNXR97932_c1_r, encoded by HLX43_03930.
- MNXM275 -> H2O + MNXM73 in the cytosol_1. MNXR97932_c1, encoded by HLX43_03080 or HLX43_06115 or HLX43_14300.
- MNXM275 -> MNXM727604 in the cytosol_1. MNXR102547_c1, encoded by HLX43_10675.
- MNXM727604 -> MNXM275 in the cytosol_1. MNXR102547_c1_r, encoded by HLX43_09350.
- H2O + MNXM3 + MNXM1676 -> MNXM1 + MNXM9 + MNXM11 + MNXM1104411 in the cytosol_1. MNXR188840_c1, encoded by HLX43_00435 or HLX43_00890 or HLX43_03495 or HLX43_06905 or HLX43_07320.
- MNXM737787 -> MNXM729302 + MNXM23 in the cytosol_1. MNXR146410_c1, encoded by HLX43_06335.
- MNXM737787 -> H2O + MNXM734499 in the cytosol_1. MNXR104344_c1, no gene assigned.
- H2O + MNXM734499 -> MNXM729302 + MNXM23 in the cytosol_1. MNXR94778_c1, encoded by HLX43_03700.
- H2O + MNXM734499 -> MNXM737787 in the cytosol_1. MNXR104344_c1_r, encoded by HLX43_08340.
- MNXM3 + MNXM737787 + MNXM91028 -> 2 MNXM1 + MNXM11 + MNXM728294 + MNXM741353 in the cytosol_1. MNXR146418_c1, encoded by HLX43_04005.
- MNXM737787 + MNXM123 -> H2O + MNXM319 in the cytosol_1. MNXR97019_c1, encoded by HLX43_04915.
- H2O + MNXM319 -> MNXM729302 + MNXM23 + MNXM123 in the cytosol_1. MNXR96469_c1, encoded by HLX43_04915.
- MNXM123 + MNXM289 -> MNXM738804 + MNXM464 in the cytosol_1. MNXR96250_c1, encoded by HLX43_14015.
- MNXM123 + MNXM726753 -> MNXM1 + 2 MNXM738804 in the cytosol_1. MNXR145178_c1, encoded by HLX43_00680 or HLX43_03135.
- MNXM123 -> MNXM1 + MNXM124865 + MNXM1454 in the cytosol_1. MNXR112153_c1, encoded by HLX43_06115.
- MNXM123 + MNXM1108051 -> H2O + MNXM731818 in the cytosol_1. MNXR146298_c1_r, encoded by HLX43_00435 or HLX43_00890 or HLX43_03495 or HLX43_06905 or HLX43_07320.
- H2O + MNXM731818 -> MNXM123 + MNXM1108051 in the cytosol_1. MNXR146298_c1, encoded by HLX43_00145.
- MNXM158 + MNXM1108051 -> H2O + MNXM1103104 in the cytosol_1. MNXR173048_c1_r, encoded by HLX43_13025.
- MNXM1103553 + MNXM1103104 -> MNXM1 + MNXM1104823 + MNXM1103285 in the cytosol_1. MNXR188988_c1, encoded by HLX43_04915 or HLX43_05930.
- MNXM1103428 + MNXM1103104 -> MNXM1 + MNXM1104823 + MNXM1104559 in the cytosol_1. MNXR189906_c1, encoded by HLX43_04915 or HLX43_05085 or HLX43_05930 or HLX43_12780 or HLX43_13840.
- H2O + MNXM1103104 -> MNXM158 + MNXM1108051 in the cytosol_1. MNXR173048_c1, encoded by HLX43_00710.
- MNXM158 + MNXM3548 -> H2O + MNXM1103104 in the cytosol_1. MNXR173147_c1_r, encoded by HLX43_04190.
- MNXM1103104 + MNXM394 -> MNXM1 + MNXM1104823 + MNXM152 in the cytosol_1. MNXR190950_c1, encoded by HLX43_12495.
- MNXM1103104 + MNXM452 -> MNXM1 + MNXM1104823 + MNXM572 in the cytosol_1. MNXR190954_c1, encoded by HLX43_13690.
- H2O + MNXM1103104 -> MNXM158 + MNXM3548 in the cytosol_1. MNXR173147_c1, encoded by HLX43_04915.
- MNXM168 + MNXM3548 -> H2O + MNXM1105760 in the cytosol_1. MNXR173173_c1_r, encoded by HLX43_13580.
- H2O + MNXM1105760 -> MNXM168 + MNXM1108051 in the cytosol_1. MNXR190591_c1, no gene assigned.
- MNXM168 + MNXM736136 -> H2O + MNXM1103313 in the cytosol_1. MNXR152705_c1_r, encoded by HLX43_12655.
- H2O + MNXM1105760 -> MNXM168 + MNXM3548 in the cytosol_1. MNXR173173_c1, encoded by HLX43_04915.
- MNXM123 + MNXM1108057 -> MNXM731818 in the cytosol_1. MNXR146295_c1_r, encoded by HLX43_02410 or HLX43_04770.
- MNXM731818 -> MNXM123 + MNXM1108057 in the cytosol_1. MNXR146295_c1, encoded by HLX43_11055.
- H2O + MNXM319 -> MNXM737787 + MNXM123 in the cytosol_1. MNXR97019_c1_r, encoded by HLX43_13580.
- MNXM737787 + MNXM1103753 -> H2O + MNXM29 + MNXM1103747 in the cytosol_1. MNXR112540_c1, encoded by HLX43_11055.
- MNXM3 + MNXM29 + MNXM90340 -> MNXM1 + MNXM11 + MNXM728294 + MNXM741183 in the cytosol_1. MNXR145098_c1, encoded by HLX43_03690.
- MNXM1104453 + MNXM732487 -> MNXM1 + MNXM11 + MNXM1101868 in the cytosol_1. MNXR145269_c1, encoded by HLX43_03580 or HLX43_05125 or HLX43_07665 or HLX43_07920 or HLX43_09250 or HLX43_10595 or HLX43_15105.
- MNXM1104453 + MNXM274 -> MNXM11 + MNXM1108016 in the cytosol_1. MNXR188491_c1, encoded by HLX43_04915.
- H2O + MNXM3 + MNXM1104453 + MNXM274 -> MNXM1 + MNXM9 + MNXM40333 + MNXM11 + MNXM1108016 in the cytosol_1. MNXR188489_c1, encoded by HLX43_00485.
- MNXM1104207 + MNXM452 -> MNXM1 + MNXM1103302 + MNXM572 in the cytosol_1. MNXR190952_c1, encoded by HLX43_02950 or HLX43_08645 or HLX43_08665.
- H2O + MNXM216 -> MNXM729302 + MNXM274 in the cytosol_1. MNXR101977_c1, encoded by HLX43_05130.
- MNXM1104453 + MNXM733114 -> MNXM1 + MNXM11 + MNXM1101285 in the cytosol_1. MNXR145113_c1, encoded by HLX43_00615 or HLX43_15610.
- MNXM3 + MNXM548 -> MNXM1 + MNXM40333 + MNXM366 in the cytosol_1. MNXR103357_c1, encoded by HLX43_10675.
- MNXM3 + MNXM731177 -> MNXM1 + MNXM40333 + MNXM732594 in the cytosol_1. MNXR151239_c1, encoded by HLX43_08840.
- MNXM3 + MNXM727034 -> MNXM1 + MNXM40333 + MNXM373 in the cytosol_1. MNXR95885_c1, no gene assigned.
- MNXM3 + MNXM731755 -> MNXM1 + MNXM40333 + MNXM1104186 in the cytosol_1. MNXR166070_c1, encoded by HLX43_04230.
- MNXM1104186 -> MNXM77 + MNXM732880 in the cytosol_1. MNXR166038_c1, no gene assigned.
- MNXM77 + MNXM732880 -> MNXM1104186 in the cytosol_1. MNXR166038_c1_r, encoded by HLX43_04230.
- MNXM77 + MNXM734590 -> MNXM738644 in the cytosol_1. MNXR153524_c1_r, no gene assigned.
- MNXM738644 -> MNXM77 + MNXM734590 in the cytosol_1. MNXR153524_c1, no gene assigned.
- MNXM77 + MNXM258 -> MNXM507505 in the cytosol_1. MNXR146784_c1_r, encoded by HLX43_04190.
- MNXM507505 -> MNXM77 + MNXM258 in the cytosol_1. MNXR146784_c1, encoded by HLX43_10375.
- MNXM186 + MNXM258 -> MNXM739946 + MNXM1107898 in the cytosol_1. MNXR106812_c1_r, encoded by (HLX43_02320 or HLX43_02740 or HLX43_11280) and HLX43_07670.
- MNXM739946 + MNXM1108350 -> MNXM256 + MNXM186 in the cytosol_1. MNXR110598_c1_r, encoded by HLX43_12040.
- MNXM186 -> MNXM145 in the cytosol_1. MNXR104083_c1_r, encoded by HLX43_13025.
- MNXM145 -> MNXM1104056 in the cytosol_1. MNXR189850_c1_r, encoded by HLX43_07200.
- MNXM1104056 + MNXM1108350 -> MNXM256 + MNXM733314 in the cytosol_1. MNXR143595_c1_r, encoded by HLX43_12040.
- MNXM1101474 + MNXM733314 -> MNXM1 + MNXM1102128 + MNXM507505 in the cytosol_1. MNXR189046_c1, encoded by HLX43_03080.
- H2O + MNXM507505 -> MNXM9 + MNXM733314 in the cytosol_1. MNXR146377_c1, encoded by HLX43_11825.
- MNXM1103428 + MNXM733314 -> MNXM1 + MNXM1104559 + MNXM507505 in the cytosol_1. MNXR134292_c1, no gene assigned.
- MNXM145 -> MNXM1137677 in the cytosol_1. MNXR95132_c1_r, encoded by HLX43_05235.
- MNXM1137677 -> MNXM145 in the cytosol_1. MNXR95132_c1, encoded by HLX43_10375.
- MNXM186 -> MNXM901 in the cytosol_1. MNXR103434_c1_r, encoded by HLX43_03475 or HLX43_12310.
- MNXM901 -> MNXM186 in the cytosol_1. MNXR103434_c1, encoded by HLX43_13360.
- MNXM901 -> MNXM1238 in the cytosol_1. MNXR105224_c1, encoded by HLX43_11055.
- MNXM1238 -> MNXM901 in the cytosol_1. MNXR105224_c1_r, no gene assigned.
- MNXM77 + MNXM435 -> MNXM1104787 in the cytosol_1. MNXR191073_c1_r, encoded by HLX43_07420.
- MNXM1104787 -> MNXM77 + MNXM435 in the cytosol_1. MNXR191073_c1, encoded by HLX43_05085 or HLX43_05930 or HLX43_12780 or HLX43_13840.
- MNXM3 + MNXM1107945 -> MNXM1 + MNXM40333 + MNXM1103932 in the cytosol_1. MNXR145948_c1, encoded by HLX43_00435 or HLX43_00890 or HLX43_03495 or HLX43_06905 or HLX43_07320.
- MNXM3 + MNXM1101253 -> MNXM1 + MNXM40333 + MNXM731750 in the cytosol_1. MNXR153525_c1, encoded by HLX43_03185.
- MNXM3 + MNXM1627 -> MNXM1 + MNXM40333 + MNXM90136 in the cytosol_1. MNXR97213_c1, encoded by HLX43_00615 or HLX43_11560 or HLX43_15610.
- H2O + MNXM3 + MNXM741486 -> 2 MNXM1 + MNXM9 + MNXM728294 + MNXM1339 in the cytosol_1. MNXR146403_c1, encoded by HLX43_02310 or HLX43_02315.
- MNXM3 + MNXM3059 -> MNXM1 + MNXM40333 + MNXM730898 in the cytosol_1. MNXR95866_c1, no gene assigned.
- MNXM3 + MNXM962 -> MNXM1 + MNXM40333 + MNXM960 in the cytosol_1. MNXR100611_c1, encoded by HLX43_06680.
- MNXM3 + MNXM1108206 + MNXM737371 -> MNXM1 + MNXM9 + MNXM40333 + MNXM1104647 in the cytosol_1. MNXR192576_c1, encoded by (HLX43_02320 or HLX43_02740 or HLX43_11280) and HLX43_07670.
- MNXM3 + MNXM1103323 -> MNXM1 + MNXM40333 + MNXM1103360 in the cytosol_1. MNXR190609_c1, encoded by HLX43_00435 or HLX43_00890 or HLX43_03495 or HLX43_07320.
- MNXM3 + MNXM2282 -> MNXM1 + MNXM11 + MNXM1103323 in the cytosol_1. MNXR188836_c1, encoded by HLX43_12845.
- MNXM3 + MNXM730948 -> MNXM1 + MNXM40333 + MNXM1641 in the cytosol_1. MNXR153163_c1, encoded by HLX43_03615.
- MNXM1641 -> MNXM1103302 + MNXM1168 in the cytosol_1. MNXR188381_c1, encoded by HLX43_04915 or HLX43_04920.
- MNXM1168 + MNXM727373 -> H2O + MNXM606 + MNXM727363 in the cytosol_1. MNXR145182_c1, encoded by HLX43_11675.
- MNXM3 + MNXM734512 -> MNXM40333 + MNXM6057 in the cytosol_1. MNXR149349_c1, encoded by HLX43_12155.
- MNXM3 + MNXM60 + MNXM1105983 -> MNXM1 + MNXM9 + MNXM40333 + MNXM737371 in the cytosol_1. MNXR134814_c1, encoded by HLX43_03580 or HLX43_05125 or HLX43_07665 or HLX43_07920 or HLX43_09250 or HLX43_10595 or HLX43_15105.
- MNXM737371 -> MNXM728322 in the cytosol_1. MNXR95645_c1_r, encoded by HLX43_06975 or HLX43_10610 or HLX43_13210 or HLX43_13395.
- MNXM728322 -> MNXM737371 in the cytosol_1. MNXR95645_c1, encoded by HLX43_03135 or HLX43_04240.
- MNXM3 + MNXM738571 -> MNXM40333 + MNXM1107828 in the cytosol_1. MNXR147576_c1, encoded by HLX43_04010 and HLX43_04015.
- MNXM3 + MNXM76 + MNXM90668 -> MNXM1 + MNXM11 + MNXM728294 + MNXM741216 in the cytosol_1. MNXR146618_c1, encoded by HLX43_13190.
- MNXM3 + MNXM728337 + MNXM90879 -> MNXM1 + MNXM11 + MNXM728294 + MNXM741226 in the cytosol_1. MNXR145295_c1, encoded by HLX43_01480 or HLX43_11475 or HLX43_14510.
- MNXM3 + MNXM741553 + MNXM90755 -> MNXM1 + MNXM11 + MNXM728294 + MNXM741203 in the cytosol_1. MNXR146604_c1, encoded by (HLX43_02415 or HLX43_04775 or HLX43_06750 or HLX43_13235) and HLX43_13240.
- MNXM3 + MNXM93335 -> MNXM40333 + MNXM93334 in the cytosol_1. MNXR135312_c1, encoded by HLX43_13185.
- MNXM3 + MNXM304 + MNXM96174 -> MNXM1 + MNXM11 + MNXM728294 + MNXM1905 in the cytosol_1. MNXR108967_c1, encoded by HLX43_03620.
- MNXM3 + MNXM729132 -> MNXM11 + MNXM732889 in the cytosol_1. MNXR145439_c1, encoded by (HLX43_02320 or HLX43_02740 or HLX43_11280) and HLX43_07670.
- MNXM91491 + MNXM732889 -> 2 MNXM1 + MNXM728294 + MNXM741254 in the cytosol_1. MNXR150070_c1, encoded by HLX43_05150.
- MNXM3 + MNXM4939 -> MNXM40333 + MNXM90509 in the cytosol_1. MNXR97091_c1, encoded by HLX43_01325 or HLX43_09645.
- MNXM3 + MNXM2902 -> MNXM40333 + MNXM737416 in the cytosol_1. MNXR135766_c1, encoded by HLX43_09645.
- MNXM3 + MNXM4940 -> MNXM40333 + MNXM90512 in the cytosol_1. MNXR97093_c1, encoded by HLX43_01325 or HLX43_09645.
- MNXM3 + MNXM3132 -> MNXM40333 + MNXM731669 in the cytosol_1. MNXR135768_c1, encoded by HLX43_09645.
- MNXM3 + MNXM3774 -> MNXM40333 + MNXM90510 in the cytosol_1. MNXR97097_c1, encoded by HLX43_01325 or HLX43_09645.
- MNXM3 + MNXM4217 -> MNXM40333 + MNXM737491 in the cytosol_1. MNXR135770_c1, encoded by HLX43_09645.
- MNXM3 + MNXM3775 -> MNXM40333 + MNXM90511 in the cytosol_1. MNXR97100_c1, encoded by HLX43_01325 or HLX43_09645.
- MNXM3 + MNXM732052 -> MNXM1 + MNXM40333 + MNXM275 in the cytosol_1. MNXR100329_c1, encoded by HLX43_05430.
- MNXM734080 -> H2O + MNXM649 in the cytosol_1. MNXR97898_c1, encoded by HLX43_10535.
- MNXM8 + MNXM734080 -> MNXM145 + MNXM10 + MNXM13 in the cytosol_1. MNXR113581_c1, no gene assigned.
- MNXM734080 -> H2O + MNXM90136 in the cytosol_1. MNXR173273_c1, encoded by HLX43_06130.
- H2O + MNXM728062 -> 2 MNXM1 + MNXM11 + MNXM1922 in the cytosol_1. MNXR145805_c1, encoded by HLX43_07675.
- H2O + MNXM728062 -> MNXM1 + MNXM9 + MNXM2174 in the cytosol_1. MNXR145801_c1, encoded by HLX43_00485.
- 7 MNXM83 + MNXM1102546 -> 7 MNXM1 + 7 MNXM11 + MNXM1137674 in the cytosol_1. MNXR195401_c1, encoded by HLX43_09350.
- H2O + MNXM1137674 -> 2 MNXM1 + MNXM9 + MNXM733032 in the cytosol_1. MNXR195399_c1, encoded by HLX43_04840.
- MNXM1104529 + MNXM733032 -> MNXM1104823 + MNXM1101902 in the cytosol_1. MNXR152763_c1, encoded by HLX43_13655.
- MNXM83 + MNXM7287 -> 3 MNXM1 + MNXM11 + MNXM731628 in the cytosol_1. MNXR112252_c1, no gene assigned.
- MNXM83 + MNXM731628 -> MNXM1 + MNXM11 + MNXM1137674 in the cytosol_1. MNXR110952_c1, encoded by HLX43_00435 or HLX43_00890 or HLX43_03495 or HLX43_06905 or HLX43_07320.
- MNXM83 + MNXM7288 -> MNXM1 + MNXM11 + MNXM7287 in the cytosol_1. MNXR112251_c1, no gene assigned.
- MNXM83 + MNXM7285 -> MNXM1 + MNXM11 + MNXM7288 in the cytosol_1. MNXR112250_c1, no gene assigned.
- MNXM83 + MNXM7286 -> MNXM1 + MNXM11 + MNXM7285 in the cytosol_1. MNXR112249_c1, no gene assigned.
- MNXM3963 -> H2O + MNXM1092518 in the cytosol_1. MNXR173260_c1, encoded by HLX43_04775 and (HLX43_06750 or HLX43_13235) and HLX43_06755.
- H2O + MNXM1092518 -> MNXM1107753 in the cytosol_1. MNXR154367_c1_r, encoded by HLX43_09305.
- MNXM1107753 -> H2O + MNXM1092518 in the cytosol_1. MNXR154367_c1, encoded by HLX43_12330.
- H2O + MNXM1092518 -> MNXM89661 in the cytosol_1. MNXR191427_c1_r, encoded by HLX43_05490.
- MNXM89661 -> H2O + MNXM1092518 in the cytosol_1. MNXR191427_c1, encoded by HLX43_14090.
- H2O + MNXM1092518 -> MNXM162 in the cytosol_1. MNXR191428_c1_r, encoded by HLX43_14030.
- MNXM8 + MNXM162 -> MNXM10 + MNXM13 + MNXM20 in the cytosol_1. MNXR115984_c1, encoded by HLX43_04915.
- MNXM162 -> H2O + MNXM1092518 in the cytosol_1. MNXR191428_c1, encoded by HLX43_00615 or HLX43_11560 or HLX43_15610.
- H2O + MNXM1092518 -> MNXM3963 in the cytosol_1. MNXR173260_c1_r, encoded by HLX43_00370 or HLX43_01005 or HLX43_09685 or HLX43_12655.
- MNXM3963 -> MNXM1107753 in the cytosol_1. MNXR173177_c1_r, encoded by HLX43_03080.
- MNXM1107753 -> MNXM162 in the cytosol_1. MNXR191572_c1, encoded by HLX43_13580.
- MNXM162 -> MNXM1107753 in the cytosol_1. MNXR191572_c1_r, encoded by HLX43_11825.
- MNXM1107753 -> MNXM3963 in the cytosol_1. MNXR173177_c1, encoded by HLX43_13580.
- MNXM89661 -> MNXM1107753 in the cytosol_1. MNXR191571_c1_r, encoded by HLX43_14545.
- MNXM738068 + MNXM683581 -> MNXM1105732 + MNXM683582 in the cytosol_1. MNXR177585_c1, encoded by HLX43_12095.
- MNXM1105732 + MNXM392 -> MNXM23 + MNXM737787 in the cytosol_1. MNXR104504_c1_r, encoded by HLX43_07345.
- MNXM1105732 + MNXM12354 -> H2O + MNXM163857 in the cytosol_1. MNXR134413_c1_r, no gene assigned.
- H2O + MNXM163857 -> MNXM1105732 + MNXM12354 in the cytosol_1. MNXR134413_c1, encoded by HLX43_07190.
- MNXM1105732 + MNXM434 -> MNXM23 + MNXM282 in the cytosol_1. MNXR109738_c1_r, encoded by HLX43_12155.
- 2 MNXM169 + MNXM683582 + MNXM8251 -> MNXM728294 + 2 MNXM178 + MNXM683581 + MNXM730271 in the cytosol_1. MNXR177586_c1, encoded by HLX43_11985.
- MNXM738068 + MNXM820 -> MNXM1 + MNXM25 + MNXM729663 in the cytosol_1. MNXR147683_c1_r, no gene assigned.
- H2O + MNXM729663 -> MNXM729302 + MNXM23 + MNXM123 in the cytosol_1. MNXR151505_c1, encoded by HLX43_04060.
- H2O + MNXM729663 -> MNXM737787 + MNXM123 in the cytosol_1. MNXR147209_c1_r, encoded by HLX43_01340 and HLX43_05065.
- H2O + MNXM738068 -> MNXM1 + MNXM737787 + MNXM124865 in the cytosol_1. MNXR96986_c1_r, encoded by HLX43_04915.
- MNXM418 + MNXM1094289 + MNXM741334 -> MNXM1 + MNXM26 + MNXM738068 + MNXM726339 + MNXM729079 in the cytosol_1. MNXR152929_c1, encoded by HLX43_03740 or HLX43_03870 or HLX43_04035.
- H2O + MNXM729079 + MNXM732587 -> MNXM741334 + MNXM735705 in the cytosol_1. MNXR148640_c1, encoded by HLX43_08160.
- MNXM741334 + MNXM735705 -> H2O + MNXM729079 + MNXM732587 in the cytosol_1. MNXR148640_c1_r, encoded by HLX43_12845.
- MNXM1104555 + MNXM741334 -> MNXM1 + MNXM1103458 + MNXM726339 + MNXM729079 in the cytosol_1. MNXR145906_c1, encoded by HLX43_00555 or HLX43_01085 or HLX43_13210.
- MNXM418 + MNXM741486 -> MNXM1 + MNXM26 + MNXM732924 in the cytosol_1. MNXR152863_c1, encoded by HLX43_14275.
- MNXM730301 -> MNXM734590 + MNXM728662 in the cytosol_1. MNXR151401_c1, encoded by HLX43_02310 or HLX43_02315.
- MNXM4269 -> MNXM1102965 in the cytosol_1. MNXR189060_c1_r, encoded by HLX43_07295 or HLX43_10895.
- MNXM39 + MNXM618 -> MNXM291 + MNXM738242 in the cytosol_1. MNXR99616_c1_r, encoded by HLX43_00555 or HLX43_06815.
- MNXM291 + MNXM738242 -> MNXM39 + MNXM618 in the cytosol_1. MNXR99616_c1, encoded by HLX43_01305.
- H2O + MNXM728711 -> MNXM733097 in the cytosol_1. MNXR152628_c1_r, encoded by HLX43_11830 or HLX43_14370.
- MNXM733097 -> H2O + MNXM728711 in the cytosol_1. MNXR152628_c1, encoded by HLX43_03580 or HLX43_05125 or HLX43_07665 or HLX43_09250 or HLX43_10595 or HLX43_15105 or HLX43_04695 or HLX43_04700.
- MNXM733097 -> H2O + MNXM8061 in the cytosol_1. MNXR135327_c1, encoded by HLX43_09460.
- H2O + MNXM8061 -> MNXM733097 in the cytosol_1. MNXR135327_c1_r, encoded by HLX43_12845.
- 2 H2O + MNXM8 + MNXM1105901 -> 3 MNXM1 + MNXM10 + MNXM1107695 in the cytosol_1. MNXR145020_c1, encoded by HLX43_05400.
- H2O + MNXM8 + MNXM940 -> 2 MNXM1 + MNXM10 + MNXM738927 in the cytosol_1. MNXR104876_c1, encoded by HLX43_00435 or HLX43_00890 or HLX43_03495 or HLX43_06905 or HLX43_07320.
- MNXM8 + MNXM736064 -> 2 MNXM1 + MNXM10 + MNXM848 in the cytosol_1. MNXR100698_c1, encoded by HLX43_01035 or HLX43_04210.
- H2O + MNXM8 + MNXM2992 -> 2 MNXM1 + MNXM10 + MNXM1103496 in the cytosol_1. MNXR109412_c1, encoded by HLX43_10520.
- H2O + MNXM8 + MNXM754 -> 2 MNXM1 + MNXM10 + MNXM982 in the cytosol_1. MNXR105208_c1, encoded by HLX43_12095.
- MNXM8 + MNXM726277 -> MNXM1 + MNXM10 + MNXM741595 in the cytosol_1. MNXR146812_c1, no gene assigned.
- MNXM8 + MNXM5666 -> 2 MNXM1 + MNXM10 + MNXM3108 in the cytosol_1. MNXR110812_c1, encoded by HLX43_00695 or HLX43_04840.
- H2O + MNXM8 + MNXM1105983 -> 4 MNXM1 + MNXM10 + 2 MNXM39 + MNXM1104391 in the cytosol_1. MNXR142626_c1, encoded by HLX43_03370 or HLX43_04175.
- MNXM8 + MNXM1103315 -> MNXM1 + MNXM10 + MNXM1104572 in the cytosol_1. MNXR188212_c1, encoded by HLX43_14075.
- MNXM8 + MNXM1103553 -> MNXM1 + MNXM5 + MNXM1103285 in the cytosol_1. MNXR188483_c1, encoded by HLX43_11055.
- MNXM8 + MNXM344 -> MNXM1 + MNXM5 + MNXM436 in the cytosol_1. MNXR101885_c1, encoded by HLX43_11055.
- MNXM8 + MNXM394 -> MNXM1 + MNXM5 + MNXM152 in the cytosol_1. MNXR101887_c1, encoded by HLX43_11055.
- MNXM8 + MNXM741109 -> MNXM10 + MNXM13 + MNXM404 in the cytosol_1. MNXR113436_c1, no gene assigned.
- 2 H2O + MNXM8 + MNXM1880 -> 2 MNXM1 + MNXM10 + MNXM192 in the cytosol_1. MNXR114986_c1, encoded by HLX43_00620 or HLX43_04845 or HLX43_04850 or HLX43_09735.
- MNXM8 + MNXM10094 -> MNXM1 + MNXM10 + MNXM8125 in the cytosol_1. MNXR115731_c1, encoded by HLX43_12895.
- 2 MNXM8 + MNXM731835 + 2 MNXM169 -> 2 MNXM10 + MNXM23 + 2 MNXM178 in the cytosol_1. rxn90054_c1, encoded by HLX43_11055.
- MNXM8 + MNXM728703 -> MNXM1 + MNXM10 + MNXM5958 in the cytosol_1. MNXR135787_c1_r, no gene assigned.
- MNXM8 + MNXM728793 -> MNXM1 + MNXM10 + MNXM172 in the cytosol_1. MNXR145013_c1_r, no gene assigned.
- MNXM731281 -> MNXM5071 in the cytosol_1. MNXR173196_c1_r, encoded by HLX43_05930 or HLX43_12780 or HLX43_13840.
- MNXM5071 -> MNXM731281 in the cytosol_1. MNXR173196_c1, encoded by HLX43_03080.
- H2O + MNXM452 -> MNXM1 + MNXM9 + MNXM572 in the cytosol_1. MNXR102047_c1, encoded by HLX43_15420.
- H2O + MNXM344 -> MNXM1 + MNXM9 + MNXM436 in the cytosol_1. MNXR102044_c1, encoded by HLX43_00620 or HLX43_04845 or HLX43_04850.
- cpd90018 -> MNXM11374 in the cytosol_1. rxn90105_c1, no gene assigned.
- MNXM11374 -> cpd90018 in the cytosol_1. rxn90105_c1_r, no gene assigned.
- MNXM738112 -> H2O + MNXM737888 in the cytosol_1. MNXR111672_c1_r, encoded by HLX43_00555 or HLX43_06815.
- H2O + MNXM737888 -> MNXM738112 in the cytosol_1. MNXR111672_c1, encoded by HLX43_08115.
- MNXM729189 -> H2O + MNXM728530 in the cytosol_1. MNXR147748_c1, encoded by HLX43_02335.
- H2O + MNXM728530 -> MNXM729189 in the cytosol_1. MNXR147748_c1_r, encoded by HLX43_05270.
- MNXM1104721 -> H2O + MNXM1104717 in the cytosol_1. MNXR153431_c1, encoded by HLX43_00435 or HLX43_00890 or HLX43_03495 or HLX43_06905 or HLX43_07320.
- H2O + MNXM1104717 -> MNXM1104721 in the cytosol_1. MNXR153431_c1_r, encoded by HLX43_00615 or HLX43_15610.
- MNXM1105762 + MNXM1104717 -> MNXM1 + MNXM1105937 + MNXM1103616 in the cytosol_1. MNXR192173_c1_r, encoded by HLX43_00620 or HLX43_04845 or HLX43_04850.
- MNXM1104681 -> H2O + MNXM1104631 in the cytosol_1. MNXR153436_c1, encoded by HLX43_00435 or HLX43_00890 or HLX43_03495 or HLX43_06905 or HLX43_07320.
- H2O + MNXM1104631 -> MNXM1104681 in the cytosol_1. MNXR153436_c1_r, encoded by HLX43_00435 or HLX43_00890 or HLX43_03495 or HLX43_06905 or HLX43_07320.
- MNXM1106166 -> H2O + MNXM1104633 in the cytosol_1. MNXR192055_c1, encoded by HLX43_11405.
- H2O + MNXM1104633 -> MNXM1106166 in the cytosol_1. MNXR192055_c1_r, encoded by HLX43_02745 or HLX43_11275.
- MNXM3 + MNXM440 -> MNXM1 + MNXM40333 + MNXM90136 in the cytosol_1. MNXR173220_c1, no gene assigned.
- H2O + MNXM5271 -> MNXM1 + MNXM9 + MNXM145918 in the cytosol_1. MNXR135935_c1, encoded by HLX43_03415 or HLX43_06985.
- MNXM66 + MNXM734067 -> MNXM1103302 + MNXM734046 in the cytosol_1. MNXR145989_c1, encoded by HLX43_01085 or HLX43_15630.
- H2O + MNXM734046 -> MNXM1 + MNXM9 + MNXM734043 in the cytosol_1. MNXR145981_c1, encoded by HLX43_04055.
- MNXM66 + MNXM736318 -> MNXM1103302 + MNXM739996 in the cytosol_1. MNXR145991_c1, encoded by HLX43_01085 or HLX43_15630.
- H2O + MNXM739996 -> MNXM1 + MNXM9 + MNXM739993 in the cytosol_1. MNXR145983_c1, encoded by HLX43_12585.
- MNXM66 + MNXM736454 -> MNXM1103302 + MNXM739999 in the cytosol_1. MNXR145993_c1, encoded by HLX43_01480 or HLX43_11475 or HLX43_11545.
- H2O + MNXM739999 -> MNXM1 + MNXM9 + MNXM737494 in the cytosol_1. MNXR145985_c1, encoded by HLX43_14620 or HLX43_15565.
- MNXM66 + MNXM736321 -> MNXM1103302 + MNXM5269 in the cytosol_1. MNXR135940_c1, encoded by HLX43_01085 or HLX43_02055 or HLX43_02785 or HLX43_05105.
- H2O + MNXM5269 -> MNXM1 + MNXM9 + MNXM162552 in the cytosol_1. MNXR135936_c1, encoded by HLX43_01070 or HLX43_01085 or HLX43_15630.
- MNXM66 + MNXM8379 -> MNXM1103302 + MNXM11392 in the cytosol_1. MNXR136255_c1, encoded by HLX43_03940.
- H2O + MNXM11392 -> MNXM1 + MNXM9 + MNXM5129 in the cytosol_1. MNXR136261_c1, encoded by HLX43_03940.
- MNXM66 + MNXM8377 -> MNXM1103302 + MNXM11358 in the cytosol_1. MNXR136256_c1, encoded by HLX43_03940.
- H2O + MNXM11358 -> MNXM1 + MNXM9 + MNXM5124 in the cytosol_1. MNXR136262_c1, encoded by HLX43_01480 or HLX43_11475.
- MNXM66 + MNXM8382 -> MNXM1103302 + MNXM11398 in the cytosol_1. MNXR136257_c1, encoded by HLX43_03940.
- H2O + MNXM11398 -> MNXM1 + MNXM9 + MNXM5132 in the cytosol_1. MNXR136263_c1, encoded by HLX43_13200.
- MNXM66 + MNXM8381 -> MNXM1103302 + MNXM11396 in the cytosol_1. MNXR136258_c1, encoded by HLX43_03940.
- H2O + MNXM11396 -> MNXM1 + MNXM9 + MNXM5131 in the cytosol_1. MNXR136264_c1, encoded by HLX43_03580 or HLX43_05125 or HLX43_07665 or HLX43_07920 or HLX43_09250 or HLX43_10595 or HLX43_15105.
- MNXM66 + MNXM8378 -> MNXM1103302 + MNXM11360 in the cytosol_1. MNXR136259_c1, encoded by HLX43_03940.
- H2O + MNXM11360 -> MNXM1 + MNXM9 + MNXM5125 in the cytosol_1. MNXR136265_c1, encoded by HLX43_03580 or HLX43_05125 or HLX43_07665 or HLX43_07920 or HLX43_09250 or HLX43_10595 or HLX43_15105.
- MNXM66 + MNXM8380 -> MNXM1103302 + MNXM11394 in the cytosol_1. MNXR136260_c1, encoded by HLX43_03940.
- H2O + MNXM11394 -> MNXM1 + MNXM9 + MNXM5130 in the cytosol_1. MNXR136266_c1, encoded by HLX43_03580 or HLX43_05125 or HLX43_07665 or HLX43_07920 or HLX43_09250 or HLX43_10595 or HLX43_15105.
- MNXM66 + MNXM1755 -> MNXM77 + MNXM1843 in the cytosol_1. MNXR137661_c1, encoded by HLX43_14030.
- MNXM66 + MNXM723089 -> MNXM77 + MNXM13204 in the cytosol_1. MNXR144907_c1, encoded by HLX43_00620 or HLX43_04845 or HLX43_04850 or HLX43_09735.
- MNXM66 + MNXM740100 -> MNXM77 + MNXM376 in the cytosol_1. MNXR137892_c1, encoded by HLX43_04830.
- H2O + MNXM5272 -> MNXM1 + MNXM9 + MNXM145672 in the cytosol_1. MNXR135934_c1, encoded by HLX43_05915.
- H2O + MNXM5266 -> MNXM1 + MNXM9 + MNXM162584 in the cytosol_1. MNXR135933_c1, encoded by HLX43_01305.
- H2O + MNXM394 -> MNXM1 + MNXM9 + MNXM152 in the cytosol_1. MNXR102048_c1, encoded by HLX43_14620 or HLX43_15565.
- MNXM422 -> H2O + MNXM1880 in the cytosol_1. MNXR103470_c1, encoded by HLX43_00530 or HLX43_12970.
- H2O + MNXM1880 -> MNXM422 in the cytosol_1. MNXR103470_c1_r, encoded by HLX43_01085 or HLX43_10610 or HLX43_13210 or HLX43_13395.
- MNXM727528 -> H2O + MNXM1212 in the cytosol_1. MNXR148517_c1, encoded by HLX43_03280.
- H2O + MNXM1105905 -> 2 MNXM1 + MNXM727276 + MNXM1105920 in the cytosol_1. MNXR173332_c1, encoded by HLX43_00370 or HLX43_01005 or HLX43_09685 or HLX43_12655.
- MNXM1105905 -> MNXM1 + H2O + MNXM1104781 in the cytosol_1. MNXR189353_c1_r, encoded by HLX43_04230.
- MNXM1104453 + MNXM235 -> MNXM1 + MNXM11 + MNXM1103557 in the cytosol_1. MNXR188600_c1, encoded by HLX43_06895.
- MNXM1104453 + MNXM736126 -> MNXM1 + MNXM11 + MNXM1103365 in the cytosol_1. MNXR152885_c1, encoded by HLX43_02325 and HLX43_08625.
- MNXM1104453 + MNXM1156 -> MNXM11 + MNXM3196 in the cytosol_1. MNXR190476_c1, encoded by ((HLX43_00435 or HLX43_00620 or HLX43_00890 or HLX43_02155 or HLX43_02385 or HLX43_02740 or HLX43_03360 or HLX43_03415 or HLX43_03475 or HLX43_03495 or HLX43_04605 or HLX43_04840 or HLX43_04845 or HLX43_04850 or HLX43_04915 or HLX43_04920 or HLX43_06905 or HLX43_06960 or HLX43_06985 or HLX43_07320 or HLX43_07670 or HLX43_08395 or HLX43_08920 or HLX43_09735 or HLX43_11020 or HLX43_11280 or HLX43_11560 or HLX43_11825 or HLX43_12155 or HLX43_12310 or HLX43_12655 or HLX43_12780 or HLX43_12895 or HLX43_13200 or HLX43_15110) and (HLX43_04165 or HLX43_05985) and (HLX43_08785 or HLX43_15960) and HLX43_08810 and HLX43_12455 and HLX43_13045 and HLX43_15745) or HLX43_03280.